One subsystem of Path2Models BMID000000142575, a genome-scale metabolic model of Streptomyces hygroscopicus subsp. jinggangensis TL01: 10 reactions and 14 genes.
The model assigns no subsystems; reactions are grouped by the KEGG pathway of their KEGG reaction, so a group may be only a fragment of its pathway. Arrows are two-way because the pipeline did not curate directions.

reaction | equation | compartment | EC | gene rule | PMID
5,6-Dihydrouracil amidohydrolase | H2O + 5,6-dihydrouracil <=> H(+) + N-carbamoyl-beta-alaninate | intracellular | 3.5.2.2 | SHJGH_7162 | -
S-adenosylmethioninamine:spermidine 3-aminopropyltransferase | H(+) + 5'-S-methyl-5'-thioadenosine + spermine(4+) <=> spermidine(3+) + S-adenosylmethioninaminium | intracellular | 2.5.1.16, 2.5.1.22 | SHJGH_5145 | -
3-Hydroxypropionyl-CoA hydro-lyase | H2O + acryloyl-CoA(4-) <=> 3-hydroxypropanoyl-CoA(4-) | intracellular | 4.2.1.116, 4.2.1.17 | SHJGH_4521 or SHJGH_7387 or SHJGH_7529 | -
(R)-Pantoate:beta-alanine ligase (AMP-forming) | H(+) + diphosphate(3-) + AMP + (R)-pantothenate <=> beta-alanine zwitterion + ATP + (R)-pantoate | intracellular | 6.3.2.1 | SHJGH_5318 | -
beta-alanine:2-oxoglutarate aminotransferase | 3-oxopropanoate + L-glutamate <=> beta-alanine zwitterion + 2-oxoglutarate | intracellular | 2.6.1.19, 2.6.1.55 | SHJGH_5164 or SHJGH_0107 or SHJGH_7159 | -
L-aspartate 1-carboxy-lyase (beta-alanine-forming) | H(+) + L-aspartate(1-) <=> CO(2) + beta-alanine zwitterion | intracellular | 4.1.1.11, 4.1.1.15 | SHJGH_5285 or SHJGH_7594 | -
L-Alanine:3-oxopropanoate aminotransferase | 3-oxopropanoate + L-alanine zwitterion <=> beta-alanine zwitterion + pyruvate | intracellular | 2.6.1.18 | SHJGH_0107 or SHJGH_5164 or SHJGH_7159 | -
3-Oxopropanoate:NAD+ oxidoreductase (decarboxylating, CoA-acetylating) | CoA + 3-oxopropanoate + NAD(+) <=> NADH(2-) + CO(2) + acetyl-CoA(4-) | intracellular | 1.2.1.-, 1.2.1.18, 1.2.1.27 | SHJGH_3992 | -
3-Oxopropanoate:NADP+ oxidoreductase (decarboxylating, CoA-acetylating) | CO(2) + acetyl-CoA(4-) + NADPH <=> CoA + 3-oxopropanoate + NADP(+) | intracellular | 1.2.1.-, 1.2.1.18 | SHJGH_3992 | -
primary-amine oxidase | H2O + propane-1,3-diamine + dioxygen <=> NH4(+) + hydrogen peroxide + 3-ammoniopropanal | intracellular | 1.4.3.21, 1.4.3.22, 1.4.3.6 | SHJGH_6924 or SHJGH_8432 | -

Subsystem: beta-Alanine metabolism